One subsystem of AGORA2 Acinetobacter baumannii SDF, a genome-scale metabolic model of Acinetobacter baumannii SDF, version 2.01: 3 reactions and 1 gene.

1. Myo-Inositol 1-Phosphatase, EC 3.1.3.25
   H2O + 1D-myo-inositol 1-phosphate(2-) => myo-inositol + phosphate  (cytosol)
   Genes: Acinetobacter_baumannii_SDF__.RAST.CDS.362

2. Myo-Inositol 3-Phosphatase, EC 3.1.3.25
   H2O + 1D-myo-inositol 3-phosphate(2-) => myo-inositol + phosphate  (cytosol)
   Genes: Acinetobacter_baumannii_SDF__.RAST.CDS.362

3. Myo-Inositol 4-Phosphatase, EC 3.1.3.25
   H2O + 1D-myo-inositol 4-phosphate(2-) => myo-inositol + phosphate  (cytosol)
   Genes: Acinetobacter_baumannii_SDF__.RAST.CDS.362

Subsystem: Inositol phosphate metabolism